PneurophiliaMK1 (maureencarey/paradigm): genome-scale metabolic model of an organism or community that the file does not name
File with_biomass_PneurophiliaMK1.xml in the GitHub repository maureencarey/paradigm.

The model has 725 reactions, 732 metabolites and 173 genes. Metabolites by compartment: cytosol 575, extracellular space 143, periplasm 9, mitochondrion 1, compartment x 1, chloroplast 1, compartment f 1, extracellular 1.
The model file names no subsystems; reactions are grouped by the subsystem or pathway that their identifiers have in BiGG, VMH, KEGG or MetaCyc, so a group may be only a fragment of its pathway.

Subsystems (reactions, genes):
- Exchange and demand reactions: 145, 0
- Transport: 109, 17
- Glycerolipid metabolism: 72, 4
- Reactions with no subsystem: 49, 24
- Nucleotide Salvage Pathway: 38, 23
- Glycerophospholipid metabolism: 37, 9
- Transport, extracellular: 37, 7
- Cofactor and Prosthetic Group Biosynthesis: 27, 19
- tRNA charging: 20, 31
- Glycolysis / Gluconeogenesis: 15, 14
- Alternate Carbon Metabolism: 13, 14
- Phospholipid Biosynthesis: 9, 7
- Cell Envelope Biosynthesis: 8, 4
- Fatty Acid Metabolism: 8, 2
- Transport, Inner Membrane: 8, 2
- Nucleotide Metabolism: 7, 4
- Pentose phosphate pathway: 7, 6
- Oxidative Phosphorylation: 6, 6
- Fatty acid elongation: 6, 1
- Glycine and Serine Metabolism: 4, 4
- Fatty acid activation: 4, 1
- Cysteine Metabolism: 4, 4
- Methylglyoxal Metabolism: 3, 2
- Pyrimidine metabolism: 3, 3
- Starch and sucrose metabolism: 3, 3
- Fructose and mannose metabolism: 3, 2
- Purine metabolism: 3, 2
- Valine, leucine and isoleucine degradation: 3, 2
- Folate biosynthesis: 3, 1
- Glutamate metabolism: 2, 2
- Lipopolysaccharide Biosynthesis / Recycling: 2, 1
- Methionine Metabolism: 2, 3
- Biomass and maintenance functions: 2, 5
- Aminosugars metabolism: 2, 2
- Arabinose Metabolism: 2, 1
- Drug metabolism - cytochrome P450: 2, 1
- Pyruvate metabolism: 2, 2
- Alanine and Aspartate Metabolism: 2, 4
- Purine and Pyrimidine Biosynthesis: 2, 4
- Glutathione metabolism: 2, 1
- Propanoate metabolism: 2, 2
- One carbon pool by folate: 2, 1
- Folate Metabolism: 1, 1
- Transport, Peroxisomal: 1, 1
- Teichoic acid biosynthesis: 1, 1
- iron metabolism: 1, 2
- Gluconeogenesis: 1, 1
- Glycerolipid Synthesis: 1, 1
- Transport, chloroplast: 1, 1
- Lipids: 1, 1
- Membrane Lipid Metabolism: 1, 2
- Tyrosine, Tryptophan, and Phenylalanine Metabolism: 1, 1
- ROS Detoxification: 1, 1
- Cofactor and Prosthetic Group Metabolism: 1, 1
- Pentose and glucuronate interconversions: 1, 1
- Riboflavin metabolism: 1, 1
- Transport, Mitochondrial: 1, 1
- Nucleotides: 1, 1
- Xylose Metabolism: 1, 1
- tRNA Metabolism: 1, 1
- Energy Metabolism: 1, 1
- Amino sugar and nucleotide sugar metabolism: 1, 1
- Carbohydrates and related molecules: 1, 1
- Threonine and Lysine Metabolism: 1, 1
- Complex Alcohol Metabolism: 1, 1
- GlycolysisGluconeogenesis: 1, 1
- TCA cycle: 1, 1
- Sphingolipid metabolism: 1, 2
- Lipid & Cell Wall Metabolism: 1, 1
- Quinone Biosynthesis: 1, 2
- Glycine, serine and threonine metabolism: 1, 2
- Nitrite metabolism: 1, 1
- Arginine and proline metabolism: 1, 2
- Anaplerotic Reactions: 1, 1
- Translation: 1, 1
- Central Metabolism: 1, 1
- Transport, flagella: 1, 1
- N-Glycan biosynthesis: 1, 1
- Alternate Carbon, Butanediol Metabolism: 1, 2
- SUC transport: 1, 0
- Glycolysis/Gluconeogensis/Butanoate metabolism: 1, 0
- Redox Metabolism: 1, 0
- Selenoamino acid metabolism: 1, 0
- Pyruvate metabolism;Glyoxylate metabolism: 1, 0
- Amino acids and related molecules: 1, 0
- Phosphoglycerolipid metabolism: 1, 0
- Intracellular demand: 1, 0

Biomass reaction generic_biomass: 0.1364 L-Alanine + 0.1349 L-Arginine + 0.6245 L-Asparagine + 0.2994 L-Aspartate + 60.01 ATP + 0.0674 L-Cysteine + 0.1353 L-Glutamine + 0.3505 L-Glutamate + 0.1827 Glycine + 0.1063 L-Histidine + 0.3566 L-Isoleucine + 0.3405 L-Leucine + 0.5124 L-Lysine + 0.1019 L-Methionine + 0.1823 L-Phenylalanine + 0.1085 L-Proline + 0.3055 L-Serine + 0.2045 L-Threonine + 0.02095 L-Tryptophan + 0.1379 L-Tyrosine + 0.203 L-Valine => 59.81 ADP + biomass + 59.81 H+ + 59.806 Phosphate

Biomass reaction protein aggregate reaction for biomass: 0.1364 L-Alanyl-tRNA(Ala) + 0.1349 L-Arginyl-tRNA(Arg) + 0.6245 L-Asparaginyl-tRNA(Asn) + 0.2994 L-Aspartyl-tRNA(Asp) + 0.0674 L-Cysteinyl-tRNA(Cys) + 0.1 N Formylmethionyl tRNA + 0.1353 L-Glutaminyl-tRNA(Gln) + 0.3505 L-Glutamyl-tRNA(Glu) + 0.1827 Glycyl-tRNA(Gly) + 0.1063 L-Histidyl-tRNA(His) + 0.3566 L-Isoleucyl-tRNA(Ile) + 0.3405 L-Leucyl-tRNA(Leu) + 0.5124 L-Lysine-tRNA (Lys) + 0.1019 L-Methionyl-tRNA (Met) + 0.1823 L-Phenylalanyl-tRNA(Phe) + 0.1085 L-Prolyl-tRNA(Pro) + 0.3055 L-Seryl-tRNA(Ser) + 0.2045 L-Threonyl-tRNA(Thr) + 0.02095 L-Tryptophanyl-tRNA(Trp) + 0.1379 L-Tyrosyl-tRNA(Tyr) + 0.203 L-Valyl-tRNA(Val) => protein